# De Novo Triacylglycerol Biosynthesis TG(14:1(9Z)/18:0/18:3(6Z,9Z,12Z)) (SMP0064447, PW065457)

Organism: Mus musculus
Category: Metabolic

## Reactions
1. NADH + Dihydroxyacetone phosphate + Hydrogen Ion => NAD + Glycerol 3-phosphate; enzyme: Glycerol-3-phosphate dehydrogenase [NAD(+)], cytoplasmic (Gpd1)
2. Myristoleoyl-CoA + Glycerol 3-phosphate => Coenzyme A + LPA(14:1(9Z)/0:0); enzyme: Glycerol-3-phosphate acyltransferase 1, mitochondrial (Gpam)
3. Transport: LPA(14:1(9Z)/0:0) [Mitochondrial Outer Membrane] => LPA(14:1(9Z)/0:0) [Endoplasmic Reticulum Membrane]
4. Stearoyl-CoA + LPA(14:1(9Z)/0:0) => Coenzyme A + PA(14:1(9Z)/18:0); enzyme: 1-acyl-sn-glycerol-3-phosphate acyltransferase beta (Agpat2)
5. Water + PA(14:1(9Z)/18:0) => DG(14:1(9Z)/18:0/0:0) + Phosphate; enzyme: Phosphatidate phosphatase LPIN1 (Lpin1)
6. DG(14:1(9Z)/18:0/0:0) + gamma-Linolenoyl-CoA => Coenzyme A + TG(14:1(9Z)/18:0/18:3(6Z,9Z,12Z)); enzyme: Diacylglycerol O-acyltransferase 1 (Dgat1)

## Linked pathways
Glycolysis via Dihydroxyacetone phosphate

## Proteins
Diacylglycerol O-acyltransferase 1 (Dgat1, Q9Z2A7); Glycerol-3-phosphate acyltransferase 1, mitochondrial (Gpam, Q61586); Phosphatidate phosphatase LPIN1 (Lpin1, Q91ZP3); 1-acyl-sn-glycerol-3-phosphate acyltransferase beta (Agpat2, Q8K3K7); Glycerol-3-phosphate dehydrogenase [NAD(+)], cytoplasmic (Gpd1, P13707)

## Metabolites
Coenzyme A; DG(14:1(9Z)/18:0/0:0); Dihydroxyacetone phosphate; Glycerol 3-phosphate; Hydrogen Ion; LPA(14:1(9Z)/0:0); Myristoleoyl-CoA; NAD; NADH; PA(14:1(9Z)/18:0); Phosphate; Stearoyl-CoA; TG(14:1(9Z)/18:0/18:3(6Z,9Z,12Z)); Water; gamma-Linolenoyl-CoA

## Description
A triglyceride (TG, triacylglycerol, TAG, or triacylglyceride) is an ester derived from glycerol and three fatty acids. Triglycerides are the main constituents of body fat in humans and other animals, as well as vegetable fat. They are also present in the blood to enable the bidirectional transference of adipose fat and blood glucose from the liver, and are a major component of human skin oils (Wikipedia). De novo biosynthesis of triglycerides is also known as the phosphatidic acid pathway, and it is mainly associated with the liver and adipose tissue. All membrane-localized enzymes are coloured dark green in the image. First, dihydroxyacetone phosphate (or glycerone phosphate) from glycolysis is used by the cytosolic enzyme glycerol-3-phosphate dehydrogenase [NAD(+)] to synthesize sn-glycerol 3-phosphate. Second, the mitochondrial outer membrane enzyme glycerol-3-phosphate acyltransferase esterifies an acyl-group to the sn-1 position of sn-glycerol 3-phosphate to form 1-acyl-sn-glycerol 3-phosphate (lysophosphatidic acid or LPA). The next three steps are localized to the endoplasmic reticulum membrane. The enzyme 1-acyl-sn-glycerol-3-phosphate acyltransferase converts LPA into phosphatidic acid (1,2-diacyl-sn-glycerol 3-phosphate) by esterifying an acyl-group to the sn-2 position of the glycerol backbone. Next, magnesium-dependent phosphatidate phosphatase catalyzes the conversion of phosphatidic acid into diacylglycerol. Last, the enzyme diacylglycerol O-acyltransferase synthesizes triacylglycerol from diacylglycerol and a fatty acyl-CoA.